Pathway: Galactose metabolism - Helicobacter pylori Cuz20
KEGG pathway hpu00052
Organism: Helicobacter pylori Cuz20 (Prokaryotes > Bacteria > Campylobacterota > Helicobacter)
Projected from a reference pathway through KEGG orthologs, so not all of it need apply to this organism.
Class: Metabolism > Carbohydrate metabolism

## Reactions
  UDP-alpha-D-galactose <=> UDP-glucose. UDP-glucose <=> UDP-alpha-D-galactose (R00291, EC 5.1.3.2). Catalysed by UDP-glucose 4-epimerase: HPCU_05540.
  alpha-D-Glucose <=> alpha-D-Glucose 6-phosphate. ATP + alpha-D-Glucose <=> ADP + alpha-D-Glucose 6-phosphate (R01786, EC 2.7.1.2). Catalysed by glucokinase: glk (HPCU_05585).
  D-Glucose 1-phosphate <=> UDP-glucose. UTP + D-Glucose 1-phosphate <=> Diphosphate + UDP-glucose (R00289, EC 2.7.7.9). Catalysed by UTP--glucose-1-phosphate uridylyltransferase: HPCU_03510.
  D-Glucose 1-phosphate <=> alpha-D-Glucose 6-phosphate (R00959, EC 5.4.2.2). Catalysed by phosphomannomutase / phosphoglucomutase: HPCU_06515.
